One subsystem of iJN678_acetate (SBGlab/PROMICON), a genome-scale metabolic model of an organism or community that the file does not name: 3 reactions and 3 genes.
The model file names no subsystems; reactions are grouped by the subsystem or pathway that their identifiers have in BiGG, VMH, KEGG or MetaCyc, so a group may be only a fragment of its pathway.

- NADP+ + L-Malate → NADPH + CO2 + Pyruvate in the cytosol. Malic enzyme (NADP) (EC 1.1.1.40), encoded by SGL_RS02305.
- H2O + Diphosphate → H+ + 2 Phosphate in the cytosol. Inorganic diphosphatase (EC 3.6.1.1), encoded by SGL_RS11485.
- H2O + CO2 + Phosphoenolpyruvate → H+ + Phosphate + Oxaloacetate in the cytosol. Phosphoenolpyruvate carboxylase (EC 4.1.1.31), encoded by SGL_RS11290.

Genes: SGL_RS02305, SGL_RS11485, SGL_RS11290

Subsystem: Anaplerotic Reactions